One subsystem of Treponema_bryantii_NK4A124_[TrebryNK4A124_FD]-draft (thh32/MiMiC2), a genome-scale metabolic model of Treponema bryantii NK4A124: 64 reactions and 8 genes.

- ATP + CoA + Butyrate => H+ + AMP + PPi + Butyryl-CoA in the cytosol. Butanoate:CoA ligase (AMP-forming) (EC 6.2.1.3), encoded by scaffold00008_129241_127694 or scaffold00009_130019_128418 or scaffold00009_126757_125171 or scaffold00018_18813_20252.
- ATP + CoA + Palmitate => H+ + AMP + PPi + Palmitoyl-CoA in the cytosol. Palmitate:CoA ligase (AMP-forming) (EC 6.2.1.3), encoded by scaffold00009_130019_128418 or scaffold00018_18813_20252.
- ATP + CoA + fa1 => AMP + PPi + fa1coa in the cytosol. FACOAL140(ISO) (EC 6.2.1.3), encoded by scaffold00009_130019_128418 or scaffold00018_18813_20252.
- ATP + CoA + fa4 => AMP + PPi + fa4coa in the cytosol. FACOAL150(anteiso) (EC 6.2.1.3), encoded by scaffold00009_130019_128418 or scaffold00018_18813_20252.
- ATP + CoA + fa3 => AMP + PPi + fa3coa in the cytosol. FACOAL150(ISO) (EC 6.2.1.3), encoded by scaffold00009_130019_128418 or scaffold00018_18813_20252.
- ATP + CoA + fa6 => AMP + PPi + fa6coa in the cytosol. FACOAL160(ISO) (EC 6.2.1.3), encoded by scaffold00009_130019_128418 or scaffold00018_18813_20252.
- ATP + CoA + fa12 => AMP + PPi + fa12coa in the cytosol. FACOAL170(anteiso) (EC 6.2.1.3), encoded by scaffold00009_130019_128418 or scaffold00018_18813_20252.
- ATP + CoA + fa11 => AMP + PPi + fa11coa in the cytosol. FACOAL170(ISO) (EC 6.2.1.3), encoded by scaffold00009_130019_128418 or scaffold00018_18813_20252.
- NADP + R-3-hydroxypalmitoyl-acyl-carrierprotein- <=> H+ + NADPH + 3-oxohexadecanoyl-acp in the cytosol. (3R)-3-Hydroxypalmitoyl-[acyl-carrier-protein]:NADP+ oxidoreductase (EC 1.1.1.100), encoded by scaffold00007_168353_167583.
- NADP + D-3-Hydroxyhexanoyl-[acp] <=> H+ + NADPH + 3-Oxohexanoyl-[acp] in the cytosol. (3R)-3-Hydroxyhexanoyl-[acyl-carrier-protein]:NADP+ oxidoreductase (EC 1.1.1.100), encoded by scaffold00007_168353_167583.
- NADP + (R)-3-Hydroxybutanoyl-[acyl-carrier protein] <=> H+ + NADPH + Acetoacetyl-ACP in the cytosol. (3R)-3-Hydroxybutanoyl-[acyl-carrier protein]:NADP+ oxidoreductase (EC 1.1.1.100), encoded by scaffold00007_168353_167583.
- NADP + D-3-Hydroxydodecanoyl-[acp] <=> H+ + NADPH + 3-oxododecanoyl-acp in the cytosol. (3R)-3-Hydroxydodecanoyl-[acyl-carrier-protein]:NADP+ oxidoreductase (EC 1.1.1.100), encoded by scaffold00007_168353_167583.
- NADP + (R)-3-Hydroxyoctanoyl-[acyl-carrier protein] <=> H+ + NADPH + 3-oxooctanoyl-acp in the cytosol. (3R)-3-Hydroxyoctanoyl-[acyl-carrier-protein]:NADP+ oxidoreductase (EC 1.1.1.100), encoded by scaffold00007_168353_167583.
- NADP + HMA <=> H+ + NADPH + 3-oxotetradecanoyl-acp in the cytosol. (3R)-3-Hydroxytetradecanoyl-[acyl-carrier-protein]:NADP+ oxidoreductase (EC 1.1.1.100), encoded by scaffold00007_168353_167583.
- H+ + Octanoyl-ACP + Malonyl-acyl-carrierprotein- => CO2 + 3-oxodecanoyl-acp + ACP in the cytosol. Octanoyl-[acyl-carrier protein]:malonyl-[acyl-carrier-protein] C-acyltransferase (decarboxylating) (EC 2.3.1.179, 2.3.1.41), encoded by scaffold00002_371458_372717 or scaffold00010_36186_34948 or scaffold00018_9878_8634.
- H+ + NADPH + 3-oxodecanoyl-acp => NADP + (R)-3-Hydroxydecanoyl-[acyl-carrier protein] in the cytosol. (3R)-3-Hydroxydecanoyl-[acyl-carrier-protein]:NADP+ oxidoreductase (EC 1.1.1.100), encoded by scaffold00007_168353_167583.
- Acetyl-CoA + ACP <=> CoA + Acetyl-ACP in the cytosol. 3-oxoacyl-[acyl-carrier-protein] synthase III, beta-ketoacyl-ACP synthase III / 3-ketoacyl-acyl carrier protein synthase III (KAS III) (EC 2.3.1.179), encoded by scaffold00002_371458_372717 or scaffold00010_36186_34948 or scaffold00018_9878_8634.
- H+ + Malonyl-acyl-carrierprotein- + Acetyl-ACP => CO2 + Acetoacetyl-ACP + ACP in the cytosol. Acyl-[acyl-carrier-protein]:malonyl-[acyl-carrier-protein] C-acyltransferase (decarboxylating) (EC 2.3.1.179, 2.3.1.41), encoded by scaffold00002_371458_372717 or scaffold00010_36186_34948 or scaffold00018_9878_8634.
- H+ + Malonyl-acyl-carrierprotein- + Myristoyl-ACP => CO2 + 3-oxohexadecanoyl-acp + ACP in the cytosol. Tetradecanoyl-[acyl-carrier protein]:malonyl-[acyl-carrier-protein] C-acyltransferase (decarboxylating) (EC 2.3.1.179, 2.3.1.41), encoded by scaffold00002_371458_372717 or scaffold00010_36186_34948 or scaffold00018_9878_8634.
- H+ + Malonyl-acyl-carrierprotein- + Dodecanoyl-ACP => CO2 + 3-oxotetradecanoyl-acp + ACP in the cytosol. dodecanoyl-[acyl-carrier-protein]:malonyl-[acyl-carrier-protein] C-acyltransferase (decarboxylating) (EC 2.3.1.179, 2.3.1.41), encoded by scaffold00002_371458_372717 or scaffold00010_36186_34948 or scaffold00018_9878_8634.
- H+ + Malonyl-acyl-carrierprotein- + Butyryl-ACP => CO2 + 3-Oxohexanoyl-[acp] + ACP in the cytosol. butyryl-[acyl-carrier protein]:malonyl-[acyl-carrier-protein] C-acyltransferase (decarboxylating) (EC 2.3.1.179, 2.3.1.41), encoded by scaffold00002_371458_372717 or scaffold00010_36186_34948 or scaffold00018_9878_8634.
- H+ + Malonyl-acyl-carrierprotein- + Decanoyl-ACP => CO2 + 3-oxododecanoyl-acp + ACP in the cytosol. Decanoyl-[acyl-carrier protein]:malonyl-[acyl-carrier-protein] C-acyltransferase (decarboxylating) (EC 2.3.1.179, 2.3.1.41), encoded by scaffold00002_371458_372717 or scaffold00010_36186_34948 or scaffold00018_9878_8634.
- H+ + Malonyl-acyl-carrierprotein- + Hexanoyl-ACP => CO2 + 3-oxooctanoyl-acp + ACP in the cytosol. hexanoyl-[acyl-carrier protein]:malonyl-[acyl-carrier-protein] C-acyltransferase (decarboxylating) (EC 2.3.1.179, 2.3.1.41), encoded by scaffold00002_371458_372717 or scaffold00010_36186_34948 or scaffold00018_9878_8634.
- ATP + CoA + Myristic acid => H+ + AMP + PPi + Myristoyl-CoA in the cytosol. acyl-coenzyme A ligase (EC 6.2.1.3), encoded by scaffold00009_130019_128418 or scaffold00018_18813_20252.
- H+ + Malonyl-acyl-carrierprotein- + cis-dec-3-enoyl-[acyl-carrier protein] => CO2 + ACP + 3-oxo-cis-dodec-5-enoyl-[acyl-carrier protein] in the cytosol. 3-oxoacyl-[acyl-carrier-protein] synthase (n-C12:1) (EC 2.3.1.179, 2.3.1.41), encoded by scaffold00002_371458_372717 or scaffold00010_36186_34948 or scaffold00018_9878_8634.
- H+ + NADPH + 3-oxo-cis-dodec-5-enoyl-[acyl-carrier protein] <=> NADP + (R)-3-hydroxy-cis-dodec-5-enoyl-[acyl-carrier protein] in the cytosol. 3-oxoacyl-[acyl-carrier-protein] reductase (n-C12:1) (EC 1.1.1.100), encoded by scaffold00007_168353_167583.
- H+ + Malonyl-acyl-carrierprotein- + cis-dodec-5-enoyl-[acyl-carrier protein] => CO2 + ACP + 3-oxo-cis-myristol-7-eoyl-[acyl-carrier protein] in the cytosol. 3-oxoacyl-[acyl-carrier-protein] synthase (n-C14:1) (EC 2.3.1.179, 2.3.1.41), encoded by scaffold00002_371458_372717 or scaffold00010_36186_34948 or scaffold00018_9878_8634.
- H+ + NADPH + 3-oxo-cis-myristol-7-eoyl-[acyl-carrier protein] <=> NADP + (R)-3-hydroxy-cis-myristol-7-eoyl-[acyl-carrier protein] in the cytosol. 3-oxoacyl-[acyl-carrier-protein] reductase (n-C14:1) (EC 1.1.1.100), encoded by scaffold00007_168353_167583.
- H+ + Malonyl-acyl-carrierprotein- + Tetradecenoyl-ACP => CO2 + ACP + 3-oxo-cis-palm-9-eoyl-[acyl-carrier protein] in the cytosol. 3-oxoacyl-[acyl-carrier-protein] synthase (n-C16:1) (EC 2.3.1.179, 2.3.1.41), encoded by scaffold00002_371458_372717 or scaffold00010_36186_34948 or scaffold00018_9878_8634.
- H+ + NADPH + 3-oxo-cis-palm-9-eoyl-[acyl-carrier protein] <=> NADP + (R)-3-hydroxy-cis-palm-9-eoyl-[acyl-carrier protein] in the cytosol. 3-oxoacyl-[acyl-carrier-protein] reductase (n-C16:1) (EC 1.1.1.100), encoded by scaffold00007_168353_167583.
- H+ + Malonyl-acyl-carrierprotein- + Palmitoyl-ACP => CO2 + ACP + 3-Oxooctadecanoyl-[acyl-carrier protein] in the cytosol. 3-oxoacyl-[acyl-carrier-protein] synthase (n-C18:0) (EC 2.3.1.179, 2.3.1.41), encoded by scaffold00002_371458_372717 or scaffold00010_36186_34948 or scaffold00018_9878_8634.
- H+ + NADPH + 3-Oxooctadecanoyl-[acyl-carrier protein] <=> NADP + R-3-Hydroxyoctadecanoyl-acyl-carrierprotein- in the cytosol. 3-oxoacyl-[acyl-carrier-protein] reductase (n-C18:0) (EC 1.1.1.100), encoded by scaffold00007_168353_167583.
- H+ + Malonyl-acyl-carrierprotein- + Hexadecenoyl-ACP => CO2 + ACP + 3-oxo-cis-vacc-11-enoyl-[acyl-carrier protein] in the cytosol. 3-oxoacyl-[acyl-carrier-protein] synthase (n-C18:1) (EC 2.3.1.179, 2.3.1.41), encoded by scaffold00002_371458_372717 or scaffold00010_36186_34948 or scaffold00018_9878_8634.
- H+ + NADPH + 3-oxo-cis-vacc-11-enoyl-[acyl-carrier protein] <=> NADP + (R)-3-hydroxy-cis-vacc-11-enoyl-[acyl-carrier protein] in the cytosol. 3-oxoacyl-[acyl-carrier-protein] reductase (n-C18:1) (EC 1.1.1.100), encoded by scaffold00007_168353_167583.
- ATP [cytosol] + CoA [cytosol] + H+ [extracellular space] + Decanoate [extracellular space] => 2 H+ [cytosol] + AMP [cytosol] + PPi [cytosol] + Decanoyl-CoA [cytosol]. fatty-acid-CoA ligase (decanoate transport via vectoral Co-A coupling) (EC 6.2.1.3), encoded by scaffold00009_130019_128418 or scaffold00018_18813_20252.
- ATP [cytosol] + CoA [cytosol] + H+ [extracellular space] + ddca [extracellular space] => 2 H+ [cytosol] + AMP [cytosol] + PPi [cytosol] + Lauroyl-CoA [cytosol]. fatty-acid-CoA ligase (dodecanoate transport via vectoral Co-A coupling) (EC 6.2.1.3), encoded by scaffold00009_130019_128418 or scaffold00018_18813_20252.
- ATP [cytosol] + CoA [cytosol] + H+ [extracellular space] + Myristic acid [extracellular space] => 2 H+ [cytosol] + AMP [cytosol] + PPi [cytosol] + Myristoyl-CoA [cytosol]. fatty-acid-CoA ligase (tetradecanoate transport via vectoral Co-A coupling) (EC 6.2.1.3), encoded by scaffold00009_130019_128418 or scaffold00018_18813_20252.
- ATP [cytosol] + CoA [cytosol] + H+ [extracellular space] + tetradecenoate [extracellular space] => H+ [cytosol] + AMP [cytosol] + PPi [cytosol] + Tetradecenoyl-CoA [cytosol]. fatty-acid-CoA ligase (tetradecenoate transport via vectoral Co-A coupling) (EC 6.2.1.3), encoded by scaffold00009_130019_128418 or scaffold00018_18813_20252.
- ATP [cytosol] + CoA [cytosol] + H+ [extracellular space] + Palmitate [extracellular space] => 2 H+ [cytosol] + AMP [cytosol] + PPi [cytosol] + Palmitoyl-CoA [cytosol]. fatty-acid-CoA ligase (hexadecanoate transport via vectoral Co-A coupling) (EC 6.2.1.3), encoded by scaffold00009_130019_128418 or scaffold00018_18813_20252.
- ATP [cytosol] + CoA [cytosol] + H+ [extracellular space] + hexadecenoate [extracellular space] => H+ [cytosol] + AMP [cytosol] + PPi [cytosol] + Hexadecenoyl-CoA [cytosol]. fatty-acid-CoA ligase (hexadecenoate transport via vectoral Co-A coupling) (EC 6.2.1.3), encoded by scaffold00009_130019_128418 or scaffold00018_18813_20252.
- ATP [cytosol] + CoA [cytosol] + H+ [extracellular space] + ocdca [extracellular space] => 2 H+ [cytosol] + AMP [cytosol] + PPi [cytosol] + strcoa [cytosol]. fatty-acid-CoA ligase (octadecanoate transport via vectoral Co-A coupling) (EC 6.2.1.3), encoded by scaffold00009_130019_128418 or scaffold00018_18813_20252.
- ATP [cytosol] + CoA [cytosol] + H+ [extracellular space] + octadecenoate [extracellular space] => H+ [cytosol] + AMP [cytosol] + PPi [cytosol] + Octadecenoyl-CoA [cytosol]. fatty-acid-CoA ligase (octadecenoate transport via vectoral Co-A coupling) (EC 6.2.1.3), encoded by scaffold00009_130019_128418 or scaffold00018_18813_20252.
- ATP [cytosol] + CoA [cytosol] + H+ [extracellular space] + Hexanoate [extracellular space] => 2 H+ [cytosol] + AMP [cytosol] + PPi [cytosol] + Hexanoyl-CoA [cytosol]. fatty-acid-CoA ligase (hexanoate transport via vectoral Co-A coupling) (EC 6.2.1.3), encoded by scaffold00009_130019_128418 or scaffold00018_18813_20252.
- ATP [cytosol] + CoA [cytosol] + H+ [extracellular space] + octanoate [extracellular space] => 2 H+ [cytosol] + AMP [cytosol] + PPi [cytosol] + Octanoyl-CoA [cytosol]. fatty-acid-CoA ligase (octanoate transport via vectoral Co-A coupling) (EC 6.2.1.3), encoded by scaffold00009_130019_128418 or scaffold00018_18813_20252.
- ATP + CoA + octanoate => H+ + AMP + PPi + Octanoyl-CoA in the cytosol. octanoyl-CoA ligase (EC 6.2.1.3), encoded by scaffold00009_130019_128418 or scaffold00018_18813_20252.
- ATP + CoA + octadecynoate => AMP + PPi + Octadecynoyl-CoA in the cytosol. fatty-acid--CoA ligase (octadecynoate) (EC 6.2.1.3), encoded by scaffold00009_130019_128418 or scaffold00018_18813_20252.
- ATP + CoA + ocdca => H+ + AMP + PPi + strcoa in the cytosol. acyl-coenzyme A ligase (EC 6.2.1.3), encoded by scaffold00009_130019_128418 or scaffold00018_18813_20252.
- ATP + CoA + ddca => H+ + AMP + PPi + Lauroyl-CoA in the cytosol. acyl-coenzyme A ligase (EC 6.2.1.3), encoded by scaffold00009_130019_128418 or scaffold00018_18813_20252.
- ATP + CoA + Decanoate => H+ + AMP + PPi + Decanoyl-CoA in the cytosol. fatty-acid--CoA ligase (decanoate), peroxisomal (EC 6.2.1.3), encoded by scaffold00009_130019_128418 or scaffold00018_18813_20252.
- ATP + CoA + Fatty acid (Iso-C16:1) <=> H+ + AMP + PPi + Iso-C16:1 CoA in the cytosol. fatty-acid--CoA ligase (Iso-C16:1) (EC 6.2.1.3), encoded by scaffold00009_130019_128418 or scaffold00018_18813_20252.
- ATP + CoA + Fatty acid (Anteiso-C17:1) <=> H+ + AMP + PPi + Anteiso-C17:1 CoA in the cytosol. fatty-acid--CoA ligase (anteiso-C17:1) (EC 6.2.1.3), encoded by scaffold00009_130019_128418 or scaffold00018_18813_20252.
- ATP + CoA + Fatty acid (Iso-C17:1) <=> H+ + AMP + PPi + Iso-C17:1 CoA in the cytosol. fatty-acid--CoA ligase (Iso-C17:1) (EC 6.2.1.3), encoded by scaffold00009_130019_128418 or scaffold00018_18813_20252.
- ATP + CoA + fa1 => AMP + PPi + Iso-C14:0 CoA in the cytosol. fatty-acid--CoA ligase (Iso-C14:0) (EC 6.2.1.3), encoded by scaffold00009_130019_128418 or scaffold00018_18813_20252.
- ATP + CoA + fa4 => AMP + PPi + Anteiso-C15:0 CoA in the cytosol. fatty-acid--CoA ligase (anteiso-C15:0) (EC 6.2.1.3), encoded by scaffold00009_130019_128418 or scaffold00018_18813_20252.
- ATP + CoA + fa3 => AMP + PPi + Iso-C15:0 CoA in the cytosol. fatty-acid--CoA ligase (Iso-C15:0) (EC 6.2.1.3), encoded by scaffold00009_130019_128418 or scaffold00018_18813_20252.
- ATP + CoA + fa6 => AMP + PPi + Iso-C16:0 CoA in the cytosol. fatty-acid--CoA ligase (Iso-C16:0) (EC 6.2.1.3), encoded by scaffold00009_130019_128418 or scaffold00018_18813_20252.
- ATP + CoA + fa11 => AMP + PPi + Iso-C17:0 CoA in the cytosol. fatty-acid--CoA ligase (Iso-C17:0) (EC 6.2.1.3), encoded by scaffold00009_130019_128418 or scaffold00018_18813_20252.
- ATP + CoA + Oleate => H+ + AMP + PPi + cis-octadec-9-enoyl-coa in the cytosol. acyl coa transferase (c18:1(c9)) (EC 6.2.1.3), encoded by scaffold00009_130019_128418 or scaffold00018_18813_20252.
- 12 H+ + 8 NADPH + 4 Malonyl-acyl-carrierprotein- + Iso-C6:0 ACP => 4 CO2 + 4 H2O + 8 NADP + 4 ACP + Iso-C14:0 ACP in the cytosol. b-ketoacyl synthetase (Iso-C14:0) (EC 2.3.1.179, 2.3.1.41), encoded by scaffold00002_371458_372717 or scaffold00010_36186_34948 or scaffold00018_9878_8634.
- 12 H+ + 8 NADPH + 4 Malonyl-acyl-carrierprotein- + Iso-C7:0 ACP => 4 CO2 + 4 H2O + 8 NADP + 4 ACP + iso-C15:0 ACP in the cytosol. b-ketoacyl synthetase (Iso-C15:0) (EC 2.3.1.179, 2.3.1.41), encoded by scaffold00002_371458_372717 or scaffold00010_36186_34948 or scaffold00018_9878_8634.
- 15 H+ + 10 NADPH + 5 Malonyl-acyl-carrierprotein- + Fatty Acid (n-C5:0 ACP) => 5 CO2 + 5 H2O + 10 NADP + 5 ACP + pentadecanoyl-ACP (n-C15:0ACP) in the cytosol. b-ketoacyl synthetase (C15:0) (EC 2.3.1.179, 2.3.1.41), encoded by scaffold00002_371458_372717 or scaffold00010_36186_34948 or scaffold00018_9878_8634.
- 15 H+ + 10 NADPH + 5 Malonyl-acyl-carrierprotein- + Iso-C6:0 ACP => 5 CO2 + 5 H2O + 10 NADP + 5 ACP + Iso-C16:0 ACP in the cytosol. b-ketoacyl synthetase (Iso-C16:0) (EC 2.3.1.179, 2.3.1.41), encoded by scaffold00002_371458_372717 or scaffold00010_36186_34948 or scaffold00018_9878_8634.
- 18 H+ + 12 NADPH + 6 Malonyl-acyl-carrierprotein- + Fatty Acid (n-C5:0 ACP) => 6 CO2 + 6 H2O + 12 NADP + 6 ACP + heptadecanoyl-ACP (n-C17:0ACP) in the cytosol. b-ketoacyl synthetase (C17:0) (EC 2.3.1.179, 2.3.1.41), encoded by scaffold00002_371458_372717 or scaffold00010_36186_34948 or scaffold00018_9878_8634.
- H+ + Malonyl-acyl-carrierprotein- => CO2 + Acetyl-ACP in the cytosol. MALONYL-ACPDECARBOX-RXN (EC 2.3.1.179, 2.3.1.41), encoded by scaffold00002_371458_372717 or scaffold00010_36186_34948 or scaffold00018_9878_8634.

Subsystem: palmitate biosynthesis II (type II fatty acid synthase)